# Nucleotide metabolism - Peribacillus muralis
KEGG pathway bmur01232
Organism: Peribacillus muralis (Prokaryotes > Bacteria > Bacilli > Peribacillus)
Projected from a reference pathway through KEGG orthologs, so not all of it need apply to this organism.
Class: Pathway map

[Deoxyribonucleotide biosynthesis, ADP/GDP/CDP/UDP => dATP/dGTP/dCTP/dUTP (module M00053, complete in this genome)]
Step 1: ADP => dADP. dADP + Thioredoxin disulfide + H2O <=> Thioredoxin + ADP (R02017, EC 1.17.4.1). Catalysed by ribonucleoside-diphosphate reductase alpha chain: ABE28_005220, ABE28_015055; ribonucleoside-diphosphate reductase beta chain: ABE28_005215, ABE28_009425, ABE28_012170.
Step 2: dADP <=> dATP. ATP + dADP <=> ADP + dATP (R01137, EC 2.7.4.6). Catalysed by nucleoside-diphosphate kinase: ABE28_014265.
Step 3: New starting compound: GDP => dGDP. dGDP + Thioredoxin disulfide + H2O <=> GDP + Thioredoxin (R02019, EC 1.17.4.1). Catalysed by ribonucleoside-diphosphate reductase alpha chain: ABE28_005220, ABE28_015055; ribonucleoside-diphosphate reductase beta chain: ABE28_005215, ABE28_009425, ABE28_012170.
Step 4: dGDP <=> dGTP. ATP + dGDP <=> ADP + dGTP (R01857, EC 2.7.4.6). Catalysed by nucleoside-diphosphate kinase: ABE28_014265.
Step 5: New starting compound: CDP => dCDP. dCDP + Thioredoxin disulfide + H2O <=> Thioredoxin + CDP (R02024, EC 1.17.4.1). Catalysed by ribonucleoside-diphosphate reductase alpha chain: ABE28_005220, ABE28_015055; ribonucleoside-diphosphate reductase beta chain: ABE28_005215, ABE28_009425, ABE28_012170.
Step 6: dCDP <=> dCTP. ATP + dCDP <=> ADP + dCTP (R02326, EC 2.7.4.6). Catalysed by nucleoside-diphosphate kinase: ABE28_014265.
Step 7: New starting compound: UDP <=> dUDP. dUDP + Thioredoxin disulfide + H2O <=> Thioredoxin + UDP (R02018, EC 1.17.4.1). Catalysed by ribonucleoside-diphosphate reductase alpha chain: ABE28_005220, ABE28_015055; ribonucleoside-diphosphate reductase beta chain: ABE28_005215, ABE28_009425, ABE28_012170.
Step 8: dUDP <=> dUTP. ATP + dUDP <=> ADP + dUTP (R02331, EC 2.7.4.6). Catalysed by nucleoside-diphosphate kinase: ABE28_014265.

[Guanine ribonucleotide biosynthesis, IMP => GDP,GTP (module M00050, complete in this genome)]
Step 1: IMP => Xanthosine 5'-phosphate. IMP + NAD+ + H2O <=> Xanthosine 5'-phosphate + NADH + H+ (R01130, EC 1.1.1.205). Catalysed by IMP dehydrogenase: ABE28_000020.
Step 2: Xanthosine 5'-phosphate => GMP. ATP + Xanthosine 5'-phosphate + Ammonia <=> AMP + Diphosphate + GMP (R01230, EC 6.3.5.2). Catalysed by GMP synthase (glutamine-hydrolysing): ABE28_001800. Alternatively: ATP + Xanthosine 5'-phosphate + L-Glutamine + H2O <=> AMP + Diphosphate + GMP + L-Glutamate (R01231, EC 6.3.5.2). Catalysed by GMP synthase (glutamine-hydrolysing): ABE28_001800.
Step 3: GMP <=> GDP. ATP + GMP <=> ADP + GDP (R00332, EC 2.7.4.8). Catalysed by guanylate kinase: ABE28_007675.
Step 4: GDP <=> GTP. ATP + GDP <=> ADP + GTP (R00330, EC 2.7.4.6). Catalysed by nucleoside-diphosphate kinase: ABE28_014265.

[Pyrimidine ribonucleotide biosynthesis, UMP => UDP/UTP,CDP/CTP (module M00052, complete in this genome)]
Step 1: UMP <=> UDP. ATP + UMP <=> ADP + UDP (R00158, EC 2.7.4.22). Catalysed by uridylate kinase: ABE28_008105.
Step 2: UDP <=> UTP. ATP + UDP <=> ADP + UTP (R00156, EC 2.7.4.6). Catalysed by nucleoside-diphosphate kinase: ABE28_014265.
Step 3: UTP => CTP. ATP + UTP + Ammonia <=> ADP + Orthophosphate + CTP (R00571, EC 6.3.4.2). Catalysed by CTP synthase: ABE28_022985. Alternatively: ATP + UTP + L-Glutamine + H2O <=> ADP + Orthophosphate + CTP + L-Glutamate (R00573, EC 6.3.4.2). Catalysed by CTP synthase: ABE28_022985.
Step 4: CTP <=> CDP. ATP + CDP <=> ADP + CTP (R00570, EC 2.7.4.6). Catalysed by nucleoside-diphosphate kinase: ABE28_014265.

[Adenine ribonucleotide biosynthesis, IMP => ADP,ATP (module M00049, complete in this genome)]
Step 1: IMP => N6-(1,2-Dicarboxyethyl)-AMP. GTP + IMP + L-Aspartate <=> GDP + Orthophosphate + N6-(1,2-Dicarboxyethyl)-AMP (R01135, EC 6.3.4.4). Catalysed by adenylosuccinate synthase: ABE28_023695.
Step 2: N6-(1,2-Dicarboxyethyl)-AMP => AMP. N6-(1,2-Dicarboxyethyl)-AMP <=> Fumarate + AMP (R01083, EC 4.3.2.2). Catalysed by adenylosuccinate lyase: ABE28_001895.
Step 3: AMP <=> ADP. ATP + AMP <=> 2 ADP (R00127, EC 2.7.4.3). Catalysed by adenylate kinase: ABE28_000690.
Step 4: ADP <=> ATP. ATP + NDP <=> ADP + Nucleoside triphosphate (R00331, EC 2.7.4.6). Catalysed by nucleoside-diphosphate kinase: ABE28_014265.

[Pyrimidine deoxyribonucleotide biosynthesis, UDP => dTTP (module M00938, partly present)]
Step 1: UDP <=> dUDP. Reaction R02018 (ABE28_005220, ABE28_015055, ABE28_005215, ABE28_009425, ABE28_012170), as in step 7 of module M00053.
Step 2: dUDP <=> dUTP. Reaction R02331 (ABE28_014265), as in step 8 of module M00053.
Step 3: dUTP => dUMP. Reaction R02100. No gene is listed for this step.
Step 4: dUMP => dTMP. dUMP + 5,10-Methylenetetrahydrofolate <=> Dihydrofolate + dTMP (R02101, EC 2.1.1.45). Catalysed by thymidylate synthase: ABE28_013370.
Step 5: dTMP => dTDP. ATP + dTMP <=> ADP + dTDP (R02094, EC 2.7.4.9). Catalysed by dTMP kinase: ABE28_000115.
Step 6: dTDP <=> dTTP. ATP + dTDP <=> ADP + dTTP (R02093, EC 2.7.4.6). Catalysed by nucleoside-diphosphate kinase: ABE28_014265.

[Adenine ribonucleotide degradation, AMP => Urate (module M00958, partly present)]
Step 1: AMP => IMP. Reaction R00181. No gene is listed for this step.
Step 2: IMP => Inosine. IMP + H2O <=> Inosine + Orthophosphate (R01126, EC 3.1.3.5). Catalysed by 5'-nucleotidase: ABE28_021705; 2',3'-cyclic-nucleotide 2'-phosphodiesterase / 3'-nucleotidase / 5'-nucleotidase: ABE28_021220.
Step 3: From the substrate of step 1: AMP => Adenosine. AMP + H2O <=> Adenosine + Orthophosphate (R00183, EC 3.1.3.5). Catalysed by 5'-nucleotidase: ABE28_021705; 2',3'-cyclic-nucleotide 2'-phosphodiesterase / 3'-nucleotidase / 5'-nucleotidase: ABE28_021220.
Step 4: Adenosine => Inosine. Adenosine + H2O <=> Inosine + Ammonia (R01560, EC 3.5.4.4). Catalysed by purine-nucleoside/S-methyl-5'-thioadenosine phosphorylase / adenosine deaminase: ABE28_007560.
Step 5: Inosine <=> Hypoxanthine. Inosine + Orthophosphate <=> Hypoxanthine + alpha-D-Ribose 1-phosphate (R01863, EC 2.4.2.1). Catalysed by purine-nucleoside phosphorylase: ABE28_014625; purine-nucleoside phosphorylase: ABE28_013185; purine-nucleoside/S-methyl-5'-thioadenosine phosphorylase / adenosine deaminase: ABE28_007560.
Step 6: Hypoxanthine => Xanthine. Reaction R01768 or R01769. No gene is listed for this step.
Step 7: Xanthine => Urate. Reaction R02103 or R02107. No gene is listed for this step.

[Guanine ribonucleotide degradation, GMP => Urate (module M00959, partly present)]
Step 1: GMP => Guanosine. GMP + H2O <=> Guanosine + Orthophosphate (R01227, EC 3.1.3.5). Catalysed by 5'-nucleotidase: ABE28_021705; 2',3'-cyclic-nucleotide 2'-phosphodiesterase / 3'-nucleotidase / 5'-nucleotidase: ABE28_021220.
Step 2: Guanosine <=> Guanine. Guanosine + Orthophosphate <=> Guanine + alpha-D-Ribose 1-phosphate (R02147, EC 2.4.2.1). Catalysed by purine-nucleoside phosphorylase: ABE28_014625; purine-nucleoside phosphorylase: ABE28_013185; purine-nucleoside/S-methyl-5'-thioadenosine phosphorylase / adenosine deaminase: ABE28_007560.
Step 3: Guanine => Xanthine. Guanine + H2O <=> Xanthine + Ammonia (R01676, EC 3.5.4.3). Catalysed by guanine deaminase: ABE28_003790, ABE28_012250.
Step 4: Xanthine => Urate. Reaction R02103 or R02107. No gene is listed for this step.

[Further reactions]
Adenine <=> AMP. AMP + Diphosphate <=> Adenine + 5-Phospho-alpha-D-ribose 1-diphosphate (R00190, EC 2.4.2.7). Catalysed by adenine phosphoribosyltransferase: ABE28_016165.
Adenine => Hypoxanthine. Adenine + H2O <=> Hypoxanthine + Ammonia (R01244, EC 3.5.4.2). Catalysed by adenine deaminase: ABE28_001950, ABE28_019330.
Hypoxanthine => IMP. IMP + Diphosphate <=> Hypoxanthine + 5-Phospho-alpha-D-ribose 1-diphosphate (R01132, EC 2.4.2.8). Catalysed by hypoxanthine phosphoribosyltransferase: ABE28_000350.
GMP => IMP. IMP + Ammonia + NADP+ <=> GMP + NADPH + H+ (R01134, EC 1.7.1.7). Catalysed by GMP reductase: ABE28_017575.
Deoxyguanosine => dGMP. ATP + Deoxyguanosine <=> ADP + dGMP (R01967, EC 2.7.1.113). Catalysed by deoxyguanosine kinase: ABE28_000045.
dGMP => Deoxyguanosine. dGMP + H2O <=> Deoxyguanosine + Orthophosphate (R01968, EC 3.1.3.5). Catalysed by 5'-nucleotidase: ABE28_021705; 2',3'-cyclic-nucleotide 2'-phosphodiesterase / 3'-nucleotidase / 5'-nucleotidase: ABE28_021220.
Deoxyguanosine <=> Guanine. Deoxyguanosine + Orthophosphate <=> Guanine + 2-Deoxy-D-ribose 1-phosphate (R01969, EC 2.4.2.1). Catalysed by purine-nucleoside phosphorylase: ABE28_014625; purine-nucleoside phosphorylase: ABE28_013185.
Guanine => GMP. GMP + Diphosphate <=> Guanine + 5-Phospho-alpha-D-ribose 1-diphosphate (R01229, EC 2.4.2.22, 2.4.2.8). Catalysed by hypoxanthine phosphoribosyltransferase: ABE28_000350; xanthine phosphoribosyltransferase: ABE28_013945.
dGMP <=> dGDP. ATP + dGMP <=> ADP + dGDP (R02090, EC 2.7.4.8). Catalysed by guanylate kinase: ABE28_007675.
Uracil => UMP. UMP + Diphosphate <=> Uracil + 5-Phospho-alpha-D-ribose 1-diphosphate (R00966, EC 2.4.2.9). Catalysed by uracil phosphoribosyltransferase: ABE28_022880; pyrimidine operon attenuation protein / uracil phosphoribosyltransferase: ABE28_007605.
UMP => Uridine. UMP + H2O <=> Uridine + Orthophosphate (R00963, EC 3.1.3.5). Catalysed by 5'-nucleotidase: ABE28_021705; 2',3'-cyclic-nucleotide 2'-phosphodiesterase / 3'-nucleotidase / 5'-nucleotidase: ABE28_021220.
Uridine => UMP. ATP + Uridine <=> ADP + UMP (R00964, EC 2.7.1.48). Catalysed by uridine kinase: ABE28_015705.
Uridine => UMP. GTP + Uridine <=> GDP + UMP (R00968, EC 2.7.1.48). Catalysed by uridine kinase: ABE28_015705.
Uridine <=> Uracil. Uridine + Orthophosphate <=> Uracil + alpha-D-Ribose 1-phosphate (R01876, EC 2.4.2.2). Catalysed by pyrimidine-nucleoside phosphorylase: deoA (ABE28_014620).
CMP => Cytidine. CMP + H2O <=> Cytidine + Orthophosphate (R00511, EC 3.1.3.5). Catalysed by 5'-nucleotidase: ABE28_021705; 2',3'-cyclic-nucleotide 2'-phosphodiesterase / 3'-nucleotidase / 5'-nucleotidase: ABE28_021220.
Cytidine => CMP. ATP + Cytidine <=> ADP + CMP (R00513, EC 2.7.1.48). Catalysed by uridine kinase: ABE28_015705.
CMP <=> CDP. ATP + CMP <=> ADP + CDP (R00512, EC 2.7.4.25). Catalysed by CMP/dCMP kinase: ABE28_014365.
Cytidine => CMP. GTP + Cytidine <=> GDP + CMP (R00517, EC 2.7.1.48). Catalysed by uridine kinase: ABE28_015705.
Cytidine => Uridine. Cytidine + H2O <=> Uridine + Ammonia (R01878, EC 3.5.4.5). Catalysed by cytidine deaminase: ABE28_004350, ABE28_008575, ABE28_015415.
Cytidine <=> Cytosine. Cytidine + Orthophosphate <=> Cytosine + alpha-D-Ribose 1-phosphate (R02296, EC 2.4.2.2). Catalysed by pyrimidine-nucleoside phosphorylase: deoA.
dCMP => dUMP. dCMP + H2O <=> dUMP + Ammonia (R01663, EC 3.5.4.12). Catalysed by dCMP deaminase: ABE28_015570.
dUMP => dUDP. ATP + dUMP <=> ADP + dUDP (R02098, EC 2.7.4.9). Catalysed by dTMP kinase: ABE28_000115.
dUMP => Deoxyuridine. dUMP + H2O <=> Deoxyuridine + Orthophosphate (R02102, EC 3.1.3.5). Catalysed by 5'-nucleotidase: ABE28_021705; 2',3'-cyclic-nucleotide 2'-phosphodiesterase / 3'-nucleotidase / 5'-nucleotidase: ABE28_021220.
Deoxyuridine => dUMP. ATP + Deoxyuridine <=> ADP + dUMP (R02099, EC 2.7.1.21). Catalysed by thymidine kinase: ABE28_022940.
dCMP => Deoxycytidine. dCMP + H2O <=> Deoxycytidine + Orthophosphate (R01664, EC 3.1.3.5). Catalysed by 5'-nucleotidase: ABE28_021705; 2',3'-cyclic-nucleotide 2'-phosphodiesterase / 3'-nucleotidase / 5'-nucleotidase: ABE28_021220.
Deoxycytidine => dCMP. ATP + Deoxycytidine <=> ADP + dCMP (R01666, EC 2.7.1.74). Catalysed by deoxyadenosine/deoxycytidine kinase: ABE28_000040.
dCMP <=> dCDP. ATP + dCMP <=> ADP + dCDP (R01665, EC 2.7.4.25). Catalysed by CMP/dCMP kinase: ABE28_014365.
Deoxycytidine => Deoxyuridine. Deoxycytidine + H2O <=> Deoxyuridine + Ammonia (R02485, EC 3.5.4.5). Catalysed by cytidine deaminase: ABE28_004350, ABE28_008575, ABE28_015415.
dTMP => Thymidine. dTMP + H2O <=> Thymidine + Orthophosphate (R01569, EC 3.1.3.5). Catalysed by 5'-nucleotidase: ABE28_021705; 2',3'-cyclic-nucleotide 2'-phosphodiesterase / 3'-nucleotidase / 5'-nucleotidase: ABE28_021220.
Thymidine => dTMP. ATP + Thymidine <=> ADP + dTMP (R01567, EC 2.7.1.21). Catalysed by thymidine kinase: ABE28_022940.
Thymidine <=> Thymine. Thymidine + Orthophosphate <=> Thymine + 2-Deoxy-D-ribose 1-phosphate (R01570, EC 2.4.2.2). Catalysed by pyrimidine-nucleoside phosphorylase: deoA.
dTTP => dTMP. dTTP + H2O <=> dTMP + Diphosphate (R11323, EC 3.6.1.-). Catalysed by nucleoside triphosphate pyrophosphatase: ABE28_016395.
Adenosine <=> Adenine. Adenosine + Orthophosphate <=> Adenine + alpha-D-Ribose 1-phosphate (R01561, EC 2.4.2.1). Catalysed by purine-nucleoside phosphorylase: ABE28_014625; purine-nucleoside phosphorylase: ABE28_013185; purine-nucleoside/S-methyl-5'-thioadenosine phosphorylase / adenosine deaminase: ABE28_007560.
Xanthine => Xanthosine 5'-phosphate. Xanthosine 5'-phosphate + Diphosphate <=> Xanthine + 5-Phospho-alpha-D-ribose 1-diphosphate (R02142, EC 2.4.2.22, 2.4.2.8). Catalysed by hypoxanthine phosphoribosyltransferase: ABE28_000350; xanthine phosphoribosyltransferase: ABE28_013945.
Xanthosine 5'-phosphate => Xanthosine. Xanthosine 5'-phosphate + H2O <=> Xanthosine + Orthophosphate (R02719, EC 3.1.3.5). Catalysed by 5'-nucleotidase: ABE28_021705; 2',3'-cyclic-nucleotide 2'-phosphodiesterase / 3'-nucleotidase / 5'-nucleotidase: ABE28_021220.
Xanthosine <=> Xanthine. Xanthosine + Orthophosphate <=> Xanthine + alpha-D-Ribose 1-phosphate (R02297, EC 2.4.2.1). Catalysed by purine-nucleoside phosphorylase: ABE28_014625; purine-nucleoside phosphorylase: ABE28_013185.
UTP => UMP. UTP + H2O <=> UMP + Diphosphate (R00662, EC 3.6.1.-). Catalysed by nucleoside triphosphate pyrophosphatase: ABE28_016395.
CTP => CMP. CTP + H2O <=> CMP + Diphosphate (R00515, EC 3.6.1.-). Catalysed by nucleoside triphosphate pyrophosphatase: ABE28_016395.
XTP => Xanthosine 5'-phosphate. XTP + H2O <=> Xanthosine 5'-phosphate + Diphosphate (R02720, EC 3.6.1.66). Catalysed by XTP/dITP diphosphohydrolase: ABE28_016630.
dIDP <=> dITP. ATP + dIDP <=> ADP + dITP (R03530, EC 2.7.4.6). Catalysed by nucleoside-diphosphate kinase: ABE28_014265.
dITP => 2'-Deoxyinosine 5'-phosphate. dITP + H2O <=> 2'-Deoxyinosine 5'-phosphate + Diphosphate (R03531, EC 3.6.1.66). Catalysed by XTP/dITP diphosphohydrolase: ABE28_016630.
2'-Deoxyinosine 5'-phosphate => Deoxyinosine. 2'-Deoxyinosine 5'-phosphate + H2O <=> Deoxyinosine + Orthophosphate (R12958, EC 3.1.3.5). Catalysed by 5'-nucleotidase: ABE28_021705; 2',3'-cyclic-nucleotide 2'-phosphodiesterase / 3'-nucleotidase / 5'-nucleotidase: ABE28_021220.
Deoxyinosine <=> Hypoxanthine. Deoxyinosine + Orthophosphate <=> Hypoxanthine + 2-Deoxy-D-ribose 1-phosphate (R02748, EC 2.4.2.1). Catalysed by purine-nucleoside phosphorylase: ABE28_014625; purine-nucleoside phosphorylase: ABE28_013185.
XTP => XDP. XTP + H2O <=> XDP + Orthophosphate (R12589, EC 3.6.1.73). Catalysed by inosine/xanthosine triphosphatase: yjjX (ABE28_017405).
ITP => IDP. ITP + H2O <=> IDP + Orthophosphate (R00719, EC 3.6.1.73). Catalysed by inosine/xanthosine triphosphatase: yjjX.
IDP <=> ITP. ATP + IDP <=> ADP + ITP (R00722, EC 2.7.4.6). Catalysed by nucleoside-diphosphate kinase: ABE28_014265.
dAMP <=> dADP. ATP + dAMP <=> ADP + dADP (R01547, EC 2.7.4.3). Catalysed by adenylate kinase: ABE28_000690.
dAMP => Deoxyadenosine. dAMP + H2O <=> Deoxyadenosine + Orthophosphate (R02088, EC 3.1.3.5). Catalysed by 5'-nucleotidase: ABE28_021705; 2',3'-cyclic-nucleotide 2'-phosphodiesterase / 3'-nucleotidase / 5'-nucleotidase: ABE28_021220.
Deoxyadenosine => dAMP. ATP + Deoxyadenosine <=> ADP + dAMP (R02089, EC 2.7.1.76). Catalysed by deoxyadenosine/deoxycytidine kinase: ABE28_000040.
Deoxyadenosine <=> Adenine. Deoxyadenosine + Orthophosphate <=> Adenine + 2-Deoxy-D-ribose 1-phosphate (R02557, EC 2.4.2.1). Catalysed by purine-nucleoside phosphorylase: ABE28_014625; purine-nucleoside phosphorylase: ABE28_013185.

[Modules complete in this genome]
Adenine ribonucleotide biosynthesis, IMP => ADP,ATP (M00049)
Guanine ribonucleotide biosynthesis, IMP => GDP,GTP (M00050)
Pyrimidine ribonucleotide biosynthesis, UMP => UDP/UTP,CDP/CTP (M00052)
Deoxyribonucleotide biosynthesis, ADP/GDP/CDP/UDP => dATP/dGTP/dCTP/dUTP (M00053)
